One subsystem of Path2Models BMID000000140269, a genome-scale metabolic model of Pongo abelii: 8 reactions and 17 genes.
The model assigns no subsystems; reactions are grouped by the KEGG pathway of their KEGG reaction, so a group may be only a fragment of its pathway. Arrows are two-way because the pipeline did not curate directions.

1. L-glutamate:NAD+ oxidoreductase (deaminating), EC 1.4.1.2, 1.4.1.3, 1.4.1.4
   H2O + NAD(+) + L-glutamate <-> H(+) + NADH(2-) + NH4(+) + 2-oxoglutarate  (intracellular)
   Genes: GLUD1 or GLUD2

2. L-Alanine:NAD+ oxidoreductase (deaminating), EC 1.4.1.1
   H2O + L-alanine zwitterion + NAD(+) <-> H(+) + NADH(2-) + NH4(+) + pyruvate  (intracellular)
   Genes: AGXT2 or AGXT or GPT or GPT2 or GPT2

3. L-Cysteine:oxygen oxidoreductase, EC 1.13.11.20
   H(+) + 3-sulfino-L-alanine <-> dioxygen + L-cysteine zwitterion  (intracellular)
   Genes: CDO1

4. Cysteamine:oxygen oxidoreductase, EC 1.13.11.19
   H(+) + hypotaurine zwitterion <-> cysteaminium + dioxygen  (intracellular)
   Genes: ADO

5. 3-Sulfo-L-alanine carboxy-lyase (taurine-forming), EC 4.1.1.-, 4.1.1.15, 4.1.1.29
   H(+) + L-cysteate(1-) <-> CO(2) + taurine  (intracellular)
   Genes: CSAD or GAD1 or GAD2

6. 3-Sulfino-L-alanine carboxy-lyase, EC 4.1.1.15, 4.1.1.29
   H(+) + 3-sulfino-L-alanine <-> CO(2) + hypotaurine zwitterion  (intracellular)
   Genes: CSAD or GAD1 or GAD2

7. Choloyl-CoA:glycine N-choloyltransferase, EC 2.3.1.65
   taurine + choloyl-CoA <-> CoA + Taurocholate  (intracellular)
   Genes: LOC100431907

8. (5-L-glutamyl)-peptide:taurine 5-glutamyltransferase, EC 2.3.2.2
   taurine + (5-L-Glutamyl)-peptide <-> a peptide + 5-Glutamyl-taurine  (intracellular)
   Genes: LOC100441042 or LOC100441416 or LOC100448415 or GGT7 or GGT6

Subsystem: Taurine and hypotaurine metabolism